Lysine biosynthesis in Cereibacter sphaeroides
Subsystem of Rhodobacter_sphaeroides_metabolic_model_iRsp1140 (Fxe/biomodels), a genome-scale metabolic model of Cereibacter sphaeroides. It holds 7 reactions and 12 genes.

- L-Aspartate4-semialdehyde + Orthophosphate + NADP ⇌ 4-Phospho-L-aspartate + NADPH + H in the cytosol. aspartate-semialdehyde dehydrogenase, encoded by RSP_1376.
- L-Aspartate4-semialdehyde + Pyruvate → L-2,3-Dihydrodipicolinate + 2 H2O + H in the cytosol. dihydrodipicolinate synthase, encoded by RSP_0882 or RSP_4002 or RSP_3456 or RSP_3408.
- 2,3,4,5-Tetrahydrodipicolinate + NAD ⇌ L-2,3-Dihydrodipicolinate + NADH + H in the cytosol. dihydrodipicolinate reductase, encoded by RSP_1105.
- Succinyl-CoA + 2,3,4,5-Tetrahydrodipicolinate + H2O ⇌ CoA + N-Succinyl-2-L-amino-6-oxoheptanedioate in the cytosol. 2,3,4,5-tetrahydropyridine-2,6-carboxylate N-succinyltransferase, encoded by RSP_1131.
- N-Succinyl-LL-2,6-diaminoheptanedioate + H2O ⇌ Succinate + LL-2,6-Diaminoheptanedioate in the cytosol. succinyl-diaminopimelate desuccinylase, encoded by RSP_1128 or RSP_1758 or RSP_3695.
- LL-2,6-Diaminoheptanedioate ⇌ meso-2,6-Diaminoheptanedioate in the cytosol. diaminopimelate epimerase, encoded by RSP_0936.
- meso-2,6-Diaminoheptanedioate + H → L-Lysine + CO2 in the cytosol. diaminopimelate decarboxylase, encoded by RSP_0729.